Pathway: Carbapenem biosynthesis - Listeria monocytogenes N53-1 (serotype 1/2a)
KEGG pathway lmob00332
Organism: Listeria monocytogenes N53-1 (serotype 1/2a) (Prokaryotes > Bacteria > Bacilli > Listeria)
The steps and any description are KEGG's general ones. This genome's genes are matched to them by orthology.
Class: Metabolism > Biosynthesis of other secondary metabolites

[Reactions]
- L-Glutamate => L-Glutamyl 5-phosphate. ATP + L-Glutamate <=> ADP + L-Glutamyl 5-phosphate (R00239, EC 2.7.2.11). Catalysed by glutamate 5-kinase: BN419_1488.
- L-Glutamyl 5-phosphate => L-Glutamate 5-semialdehyde. L-Glutamate 5-semialdehyde + Orthophosphate + NADP+ <=> L-Glutamyl 5-phosphate + NADPH + H+ (R03313, EC 1.2.1.41). Catalysed by glutamate-5-semialdehyde dehydrogenase: BN419_1487.
